Nucleotide metabolism - Delphinapterus leucas (beluga whale)
KEGG pathway dle01232
Organism: Delphinapterus leucas (beluga whale) (Eukaryotes > Animals > Mammals > Artiodactyla)
The steps and any description are KEGG's general ones. This genome's genes are matched to them by orthology.
Class: Pathway map

Deoxyribonucleotide biosynthesis, ADP/GDP/CDP/UDP => dATP/dGTP/dCTP/dUTP (module M00053, complete in this genome)
1. ADP => dADP. dADP + Thioredoxin disulfide + H2O <=> Thioredoxin + ADP (R02017, EC 1.17.4.1). Catalysed by ribonucleoside-diphosphate reductase subunit M1: RRM1 (111170548); ribonucleoside-diphosphate reductase subunit M2: RRM2 (111164455), RRM2B (111180369), 115803136.
2. dADP <=> dATP. ATP + dADP <=> ADP + dATP (R01137, EC 2.7.4.6). Catalysed by nucleoside-diphosphate kinase: NME2 (111166327), NME1 (111166328), NME7 (111167388), NME6 (111174436), NME4 (111185100), NME3 (111185157); adenylate/nucleoside-diphosphate kinase: AK9 (111164514).
3. New starting compound: GDP => dGDP. dGDP + Thioredoxin disulfide + H2O <=> GDP + Thioredoxin (R02019, EC 1.17.4.1). Catalysed by ribonucleoside-diphosphate reductase subunit M1: RRM1; ribonucleoside-diphosphate reductase subunit M2: RRM2, RRM2B, 115803136.
4. dGDP <=> dGTP. ATP + dGDP <=> ADP + dGTP (R01857, EC 2.7.4.6). Catalysed by nucleoside-diphosphate kinase: NME2, NME1, NME7, NME6, NME4, NME3; adenylate/nucleoside-diphosphate kinase: AK9.
5. New starting compound: CDP => dCDP. dCDP + Thioredoxin disulfide + H2O <=> Thioredoxin + CDP (R02024, EC 1.17.4.1). Catalysed by ribonucleoside-diphosphate reductase subunit M1: RRM1; ribonucleoside-diphosphate reductase subunit M2: RRM2, RRM2B, 115803136.
6. dCDP <=> dCTP. ATP + dCDP <=> ADP + dCTP (R02326, EC 2.7.4.6). Catalysed by nucleoside-diphosphate kinase: NME2, NME1, NME7, NME6, NME4, NME3; adenylate/nucleoside-diphosphate kinase: AK9.
7. New starting compound: UDP <=> dUDP. dUDP + Thioredoxin disulfide + H2O <=> Thioredoxin + UDP (R02018, EC 1.17.4.1). Catalysed by ribonucleoside-diphosphate reductase subunit M1: RRM1; ribonucleoside-diphosphate reductase subunit M2: RRM2, RRM2B, 115803136.
8. dUDP <=> dUTP. ATP + dUDP <=> ADP + dUTP (R02331, EC 2.7.4.6). Catalysed by nucleoside-diphosphate kinase: NME2, NME1, NME7, NME6, NME4, NME3; adenylate/nucleoside-diphosphate kinase: AK9.

Adenine ribonucleotide degradation, AMP => Urate (module M00958, complete in this genome)
1. AMP => IMP. AMP + H2O <=> IMP + Ammonia (R00181, EC 3.5.4.6). Catalysed by AMP deaminase: AMPD3 (111165297), AMPD1 (111179908), AMPD2 (111180068).
2. IMP => Inosine. IMP + H2O <=> Inosine + Orthophosphate (R01126, EC 3.1.3.5). Catalysed by 5'-nucleotidase: NT5C1B (111164471), NT5M (111167750), NT5C2 (111172347), NT5C1A (111175632), NT5C (111182840); 5'-nucleotidase: NT5E (111163425).
3. From the substrate of step 1: AMP => Adenosine. AMP + H2O <=> Adenosine + Orthophosphate (R00183, EC 3.1.3.5). Catalysed by 5'-nucleotidase: NT5C1B, NT5M, NT5C2, NT5C1A, NT5C; 5'-nucleotidase: NT5E.
4. Adenosine => Inosine. Adenosine + H2O <=> Inosine + Ammonia (R01560, EC 3.5.4.4). Catalysed by adenosine deaminase: ADA (111184148); purine-nucleoside/S-methyl-5'-thioadenosine phosphorylase / adenosine deaminase: LACC1 (111175348); adenosine deaminase CECR1: ADA2 (111176591).
5. Inosine <=> Hypoxanthine. Inosine + Orthophosphate <=> Hypoxanthine + alpha-D-Ribose 1-phosphate (R01863, EC 2.4.2.1). Catalysed by purine-nucleoside phosphorylase: PNP (111181807); purine-nucleoside/S-methyl-5'-thioadenosine phosphorylase / adenosine deaminase: LACC1.
6. Hypoxanthine => Xanthine. Hypoxanthine + NAD+ + H2O <=> Xanthine + NADH + H+ (R01768, EC 1.17.1.4). Catalysed by xanthine dehydrogenase/oxidase: XDH (111174909). Alternatively: Hypoxanthine + Oxygen + H2O <=> Xanthine + Hydrogen peroxide (R01769, EC 1.17.3.2). Catalysed by xanthine dehydrogenase/oxidase: XDH.
7. Xanthine => Urate. Xanthine + NAD+ + H2O <=> Urate + NADH + H+ (R02103, EC 1.17.1.4). Catalysed by xanthine dehydrogenase/oxidase: XDH. Alternatively: Xanthine + H2O + Oxygen <=> Urate + Hydrogen peroxide (R02107, EC 1.17.3.2). Catalysed by xanthine dehydrogenase/oxidase: XDH.

Pyrimidine deoxyribonucleotide biosynthesis, UDP => dTTP (module M00938, complete in this genome)
1. UDP <=> dUDP. Reaction R02018 (RRM1, RRM2, RRM2B, 115803136), as in step 7 of module M00053.
2. dUDP <=> dUTP. Reaction R02331 (NME2, NME1, NME7, NME6, NME4, NME3, AK9), as in step 8 of module M00053.
3. dUTP => dUMP. dUTP + H2O <=> dUMP + Diphosphate (R02100, EC 3.6.1.23). Catalysed by dUTP diphosphatase: DUT (111181622).
4. dUMP => dTMP. dUMP + 5,10-Methylenetetrahydrofolate <=> Dihydrofolate + dTMP (R02101, EC 2.1.1.45). Catalysed by thymidylate synthase: TYMS (111181448).
5. dTMP => dTDP. ATP + dTMP <=> ADP + dTDP (R02094, EC 2.7.4.9). Catalysed by dTMP kinase: DTYMK (111172018).
6. dTDP <=> dTTP. ATP + dTDP <=> ADP + dTTP (R02093, EC 2.7.4.6). Catalysed by nucleoside-diphosphate kinase: NME2, NME1, NME7, NME6, NME4, NME3; adenylate/nucleoside-diphosphate kinase: AK9.

Adenine ribonucleotide biosynthesis, IMP => ADP,ATP (module M00049, complete in this genome)
1. IMP => N6-(1,2-Dicarboxyethyl)-AMP. GTP + IMP + L-Aspartate <=> GDP + Orthophosphate + N6-(1,2-Dicarboxyethyl)-AMP (R01135, EC 6.3.4.4). Catalysed by adenylosuccinate synthase: ADSS1 (111176010), ADSS2 (111177555).
2. N6-(1,2-Dicarboxyethyl)-AMP => AMP. N6-(1,2-Dicarboxyethyl)-AMP <=> Fumarate + AMP (R01083, EC 4.3.2.2). Catalysed by adenylosuccinate lyase: ADSL (111186329).
3. AMP <=> ADP. ATP + AMP <=> 2 ADP (R00127, EC 2.7.4.3). Catalysed by adenylate kinase: 111165977, AK2 (111175535), AK7 (111175928), AK8 (111177091), AK1 (111177190), AK5 (111178399), AK4 (111178457); adenylate kinase: AK6 (111185896); adenylate/nucleoside-diphosphate kinase: AK9. Alternatively: Nucleoside triphosphate + AMP <=> NDP + ADP (R00333, EC 2.7.4.10). Catalysed by nucleoside-triphosphate--adenylate kinase: AK3 (111174648).
4. ADP <=> ATP. ATP + NDP <=> ADP + Nucleoside triphosphate (R00331, EC 2.7.4.6). Catalysed by nucleoside-diphosphate kinase: NME2, NME1, NME7, NME6, NME4, NME3; adenylate/nucleoside-diphosphate kinase: AK9.

Guanine ribonucleotide biosynthesis, IMP => GDP,GTP (module M00050, complete in this genome)
1. IMP => Xanthosine 5'-phosphate. IMP + NAD+ + H2O <=> Xanthosine 5'-phosphate + NADH + H+ (R01130, EC 1.1.1.205). Catalysed by IMP dehydrogenase: 111171790, IMPDH2 (111174415), IMPDH1 (111178750).
2. Xanthosine 5'-phosphate => GMP. ATP + Xanthosine 5'-phosphate + Ammonia <=> AMP + Diphosphate + GMP (R01230, EC 6.3.5.2). Catalysed by GMP synthase (glutamine-hydrolysing): GMPS (111174702). Alternatively: ATP + Xanthosine 5'-phosphate + L-Glutamine + H2O <=> AMP + Diphosphate + GMP + L-Glutamate (R01231, EC 6.3.5.2). Catalysed by GMP synthase (glutamine-hydrolysing): GMPS.
3. GMP <=> GDP. ATP + GMP <=> ADP + GDP (R00332, EC 2.7.4.8). Catalysed by guanylate kinase: GUK1 (111169308).
4. GDP <=> GTP. ATP + GDP <=> ADP + GTP (R00330, EC 2.7.4.6). Catalysed by nucleoside-diphosphate kinase: NME2, NME1, NME7, NME6, NME4, NME3; adenylate/nucleoside-diphosphate kinase: AK9.

Pyrimidine ribonucleotide biosynthesis, UMP => UDP/UTP,CDP/CTP (module M00052, complete in this genome)
1. UMP <=> UDP. ATP + UMP <=> ADP + UDP (R00158, EC 2.7.4.14). Catalysed by UMP-CMP kinase: CMPK1 (111175780); UMP-CMP kinase 2, mitochondrial: CMPK2 (111171354).
2. UDP <=> UTP. ATP + UDP <=> ADP + UTP (R00156, EC 2.7.4.6). Catalysed by nucleoside-diphosphate kinase: NME2, NME1, NME7, NME6, NME4, NME3; adenylate/nucleoside-diphosphate kinase: AK9.
3. UTP => CTP. ATP + UTP + Ammonia <=> ADP + Orthophosphate + CTP (R00571, EC 6.3.4.2). Catalysed by CTP synthase: CTPS2 (111168928), CTPS1 (111175664). Alternatively: ATP + UTP + L-Glutamine + H2O <=> ADP + Orthophosphate + CTP + L-Glutamate (R00573, EC 6.3.4.2). Catalysed by CTP synthase: CTPS2, CTPS1.
4. CTP <=> CDP. ATP + CDP <=> ADP + CTP (R00570, EC 2.7.4.6). Catalysed by nucleoside-diphosphate kinase: NME2, NME1, NME7, NME6, NME4, NME3; adenylate/nucleoside-diphosphate kinase: AK9.

Guanine ribonucleotide degradation, GMP => Urate (module M00959, complete in this genome)
1. GMP => Guanosine. GMP + H2O <=> Guanosine + Orthophosphate (R01227, EC 3.1.3.5). Catalysed by 5'-nucleotidase: NT5C1B, NT5M, NT5C2, NT5C1A, NT5C; 5'-nucleotidase: NT5E.
2. Guanosine <=> Guanine. Guanosine + Orthophosphate <=> Guanine + alpha-D-Ribose 1-phosphate (R02147, EC 2.4.2.1). Catalysed by purine-nucleoside phosphorylase: PNP; purine-nucleoside/S-methyl-5'-thioadenosine phosphorylase / adenosine deaminase: LACC1.
3. Guanine => Xanthine. Guanine + H2O <=> Xanthine + Ammonia (R01676, EC 3.5.4.3). Catalysed by guanine deaminase: GDA (111174603).
4. Xanthine => Urate. Reaction R02103 (XDH), as in step 7 of module M00958. Alternatively: Reaction R02107 (XDH), as in step 7 of module M00958.

Further reactions
* ADP => AMP. ADP + H2O <=> AMP + Orthophosphate (R00122, EC 3.6.1.5). Catalysed by apyrase: ENTPD3 (111169456), ENTPD1 (111172459), ENTPD8 (111176972).
* Adenine <=> AMP. AMP + Diphosphate <=> Adenine + 5-Phospho-alpha-D-ribose 1-diphosphate (R00190, EC 2.4.2.7). Catalysed by adenine phosphoribosyltransferase: APRT (111179394).
* Hypoxanthine => IMP. IMP + Diphosphate <=> Hypoxanthine + 5-Phospho-alpha-D-ribose 1-diphosphate (R01132, EC 2.4.2.8). Catalysed by hypoxanthine phosphoribosyltransferase: HPRT1 (111164544).
* GDP => GMP. GDP + H2O <=> GMP + Orthophosphate (R00328, EC 3.6.1.5, 3.6.1.6). Catalysed by apyrase: ENTPD3, ENTPD1, ENTPD8; ectonucleoside triphosphate diphosphohydrolase 5/6: ENTPD5 (111176268), ENTPD6 (111185033); soluble calcium-activated nucleotidase 1: CANT1 (111182745); ectonucleoside triphosphate diphosphohydrolase 4: ENTPD4 (111185430).
* GMP => IMP. IMP + Ammonia + NADP+ <=> GMP + NADPH + H+ (R01134, EC 1.7.1.7). Catalysed by GMP reductase: GMPR2 (111164130), GMPR (111181387).
* Deoxyguanosine => dGMP. ATP + Deoxyguanosine <=> ADP + dGMP (R01967, EC 2.7.1.113). Catalysed by deoxycitidine/deoxyadenosine/deoxyguanosine kinase: DCK (111187681); deoxyguanosine kinase: DGUOK (111169089).
* dGMP => Deoxyguanosine. dGMP + H2O <=> Deoxyguanosine + Orthophosphate (R01968, EC 3.1.3.5, 3.1.3.89). Catalysed by 5'-nucleotidase: NT5C1B, NT5M, NT5C2, NT5C1A, NT5C; 5'-deoxynucleotidase: HDDC2 (111165329); 5'-nucleotidase: NT5E.
* Deoxyguanosine <=> Guanine. Deoxyguanosine + Orthophosphate <=> Guanine + 2-Deoxy-D-ribose 1-phosphate (R01969, EC 2.4.2.1). Catalysed by purine-nucleoside phosphorylase: PNP.
* Guanine => GMP. GMP + Diphosphate <=> Guanine + 5-Phospho-alpha-D-ribose 1-diphosphate (R01229, EC 2.4.2.8). Catalysed by hypoxanthine phosphoribosyltransferase: HPRT1.
* dGMP <=> dGDP. ATP + dGMP <=> ADP + dGDP (R02090, EC 2.7.4.8). Catalysed by guanylate kinase: GUK1.
* CDP => CMP. CDP + H2O <=> CMP + Orthophosphate (R00514, EC 3.6.1.5). Catalysed by apyrase: ENTPD3, ENTPD1, ENTPD8.
* UMP => Uridine. UMP + H2O <=> Uridine + Orthophosphate (R00963, EC 3.1.3.5). Catalysed by 5'-nucleotidase: NT5C1B, NT5M, NT5C2, NT5C1A, NT5C; 5'-nucleotidase: NT5E.
* Uridine => UMP. ATP + Uridine <=> ADP + UMP (R00964, EC 2.7.1.48). Catalysed by uridine kinase: UCK2 (111170914), UCK1 (111177106), UCKL1 (111186663).
* Uridine => UMP. GTP + Uridine <=> GDP + UMP (R00968, EC 2.7.1.48). Catalysed by uridine kinase: UCK2, UCK1, UCKL1.
* Uridine <=> Uracil. Uridine + Orthophosphate <=> Uracil + alpha-D-Ribose 1-phosphate (R01876, EC 2.4.2.3). Catalysed by uridine phosphorylase: UPP2 (111172776), UPP1 (111184562).
* CMP => Cytidine. CMP + H2O <=> Cytidine + Orthophosphate (R00511, EC 3.1.3.5, 3.1.3.91). Catalysed by 5'-nucleotidase: NT5C1B, NT5M, NT5C2, NT5C1A, NT5C; 5'-nucleotidase: NT5E; 7-methylguanosine nucleotidase: NT5C3B (111166413), NT5C3A (111179846).
* Cytidine => CMP. ATP + Cytidine <=> ADP + CMP (R00513, EC 2.7.1.48). Catalysed by uridine kinase: UCK2, UCK1, UCKL1.
* CMP <=> CDP. ATP + CMP <=> ADP + CDP (R00512, EC 2.7.4.14). Catalysed by UMP-CMP kinase: CMPK1; UMP-CMP kinase 2, mitochondrial: CMPK2.
* Cytidine => CMP. GTP + Cytidine <=> GDP + CMP (R00517, EC 2.7.1.48). Catalysed by uridine kinase: UCK2, UCK1, UCKL1.
* Cytidine => Uridine. Cytidine + H2O <=> Uridine + Ammonia (R01878, EC 3.5.4.5). Catalysed by cytidine deaminase: CDA (111163438).
* dCTP => dCMP. dCTP + H2O <=> dCMP + Diphosphate (R01668, EC 3.6.1.12). Catalysed by dCTP diphosphatase: DCTPP1 (111182144).
* dCMP => dUMP. dCMP + H2O <=> dUMP + Ammonia (R01663, EC 3.5.4.12). Catalysed by dCMP deaminase: DCTD (111173629).
* dUMP => dUDP. ATP + dUMP <=> ADP + dUDP (R02098, EC 2.7.4.9). Catalysed by dTMP kinase: DTYMK.
* dUMP => Deoxyuridine. dUMP + H2O <=> Deoxyuridine + Orthophosphate (R02102, EC 3.1.3.5, 3.1.3.89). Catalysed by 5'-nucleotidase: NT5C1B, NT5M, NT5C2, NT5C1A, NT5C; 5'-deoxynucleotidase: HDDC2; 5'-nucleotidase: NT5E.
* Deoxyuridine => dUMP. ATP + Deoxyuridine <=> ADP + dUMP (R02099, EC 2.7.1.21). Catalysed by thymidine kinase: TK2 (111179675), TK1 (111182763).
* dCMP => Deoxycytidine. dCMP + H2O <=> Deoxycytidine + Orthophosphate (R01664, EC 3.1.3.5, 3.1.3.89). Catalysed by 5'-nucleotidase: NT5C1B, NT5M, NT5C2, NT5C1A, NT5C; 5'-deoxynucleotidase: HDDC2; 5'-nucleotidase: NT5E.
* Deoxycytidine => dCMP. ATP + Deoxycytidine <=> ADP + dCMP (R01666, EC 2.7.1.74). Catalysed by deoxycitidine/deoxyadenosine/deoxyguanosine kinase: DCK.
* dCMP <=> dCDP. ATP + dCMP <=> ADP + dCDP (R01665, EC 2.7.4.14). Catalysed by UMP-CMP kinase: CMPK1; UMP-CMP kinase 2, mitochondrial: CMPK2.
* Deoxycytidine => Deoxyuridine. Deoxycytidine + H2O <=> Deoxyuridine + Ammonia (R02485, EC 3.5.4.5). Catalysed by cytidine deaminase: CDA.
* dTMP => Thymidine. dTMP + H2O <=> Thymidine + Orthophosphate (R01569, EC 3.1.3.5, 3.1.3.89). Catalysed by 5'-nucleotidase: NT5C1B, NT5M, NT5C2, NT5C1A, NT5C; 5'-deoxynucleotidase: HDDC2; 5'-nucleotidase: NT5E.
* Thymidine => dTMP. ATP + Thymidine <=> ADP + dTMP (R01567, EC 2.7.1.21). Catalysed by thymidine kinase: TK2, TK1.
* dTDP => dTMP. dTDP + H2O <=> dTMP + Orthophosphate (R02092, EC 3.6.1.5). Catalysed by apyrase: ENTPD3, ENTPD1, ENTPD8.
* dTTP => dTDP. dTTP + H2O <=> dTDP + Orthophosphate (R02095, EC 3.6.1.5). Catalysed by apyrase: ENTPD3, ENTPD1, ENTPD8.
* dTTP => dTMP. dTTP + H2O <=> dTMP + Diphosphate (R11323, EC 3.6.1.9, 3.6.1.-). Catalysed by ectonucleotide pyrophosphatase/phosphodiesterase family member 1/3: ENPP3 (111165754), ENPP1 (111165758); putative bifunctional nucleoside triphosphate pyrophosphatase / methyltransferase: ASMTL (111168266).
* Adenosine <=> AMP. ATP + Adenosine <=> ADP + AMP (R00185, EC 2.7.1.20). Catalysed by adenosine kinase: ADK (111183538).
* Adenosine <=> Adenine. Adenosine + Orthophosphate <=> Adenine + alpha-D-Ribose 1-phosphate (R01561, EC 2.4.2.1). Catalysed by purine-nucleoside phosphorylase: PNP; purine-nucleoside/S-methyl-5'-thioadenosine phosphorylase / adenosine deaminase: LACC1.
* Xanthine => Xanthosine 5'-phosphate. Xanthosine 5'-phosphate + Diphosphate <=> Xanthine + 5-Phospho-alpha-D-ribose 1-diphosphate (R02142, EC 2.4.2.8). Catalysed by hypoxanthine phosphoribosyltransferase: HPRT1.
* Xanthosine 5'-phosphate => Xanthosine. Xanthosine 5'-phosphate + H2O <=> Xanthosine + Orthophosphate (R02719, EC 3.1.3.5). Catalysed by 5'-nucleotidase: NT5C1B, NT5M, NT5C2, NT5C1A, NT5C; 5'-nucleotidase: NT5E.
* Xanthosine <=> Xanthine. Xanthosine + Orthophosphate <=> Xanthine + alpha-D-Ribose 1-phosphate (R02297, EC 2.4.2.1). Catalysed by purine-nucleoside phosphorylase: PNP.
* ATP => ADP. ATP + H2O <=> ADP + Orthophosphate (R00086, EC 3.6.1.15, 3.6.1.5, 3.6.1.-). Catalysed by adenosinetriphosphatase: ENTPD2 (111176997); apyrase: ENTPD3, ENTPD1, ENTPD8; nucleoside-triphosphatase: NTPCR (111163928).
* ATP => AMP. ATP + H2O <=> AMP + Diphosphate (R00087, EC 3.6.1.9). Catalysed by ectonucleotide pyrophosphatase/phosphodiesterase family member 1/3: ENPP3, ENPP1.
* GTP => GDP. GTP + H2O <=> GDP + Orthophosphate (R00335, EC 3.6.1.5). Catalysed by apyrase: ENTPD3, ENTPD1, ENTPD8.
* GTP => GMP. GTP + H2O <=> GMP + Diphosphate (R00426, EC 3.6.1.9). Catalysed by ectonucleotide pyrophosphatase/phosphodiesterase family member 1/3: ENPP3, ENPP1.
* UTP => UDP. UTP + H2O <=> UDP + Orthophosphate (R00159, EC 3.6.1.5). Catalysed by apyrase: ENTPD3, ENTPD1, ENTPD8.
* UTP => UMP. UTP + H2O <=> UMP + Diphosphate (R00662, EC 3.6.1.9, 3.6.1.-). Catalysed by ectonucleotide pyrophosphatase/phosphodiesterase family member 1/3: ENPP3, ENPP1; putative bifunctional nucleoside triphosphate pyrophosphatase / methyltransferase: ASMTL.
* CTP => CMP. CTP + H2O <=> CMP + Diphosphate (R00515, EC 3.6.1.9, 3.6.1.-). Catalysed by ectonucleotide pyrophosphatase/phosphodiesterase family member 1/3: ENPP3, ENPP1; putative bifunctional nucleoside triphosphate pyrophosphatase / methyltransferase: ASMTL.
* CTP => CDP. CTP + H2O <=> CDP + Orthophosphate (R00569, EC 3.6.1.5). Catalysed by apyrase: ENTPD3, ENTPD1, ENTPD8.
* XTP => Xanthosine 5'-phosphate. XTP + H2O <=> Xanthosine 5'-phosphate + Diphosphate (R02720, EC 3.6.1.66). Catalysed by XTP/dITP diphosphohydrolase: ITPA (111184385).
* dIDP <=> dITP. ATP + dIDP <=> ADP + dITP (R03530, EC 2.7.4.6). Catalysed by nucleoside-diphosphate kinase: NME2, NME1, NME7, NME6, NME4, NME3; adenylate/nucleoside-diphosphate kinase: AK9.
* dITP => 2'-Deoxyinosine 5'-phosphate. dITP + H2O <=> 2'-Deoxyinosine 5'-phosphate + Diphosphate (R03531, EC 3.6.1.66). Catalysed by XTP/dITP diphosphohydrolase: ITPA.
* 2'-Deoxyinosine 5'-phosphate => Deoxyinosine. 2'-Deoxyinosine 5'-phosphate + H2O <=> Deoxyinosine + Orthophosphate (R12958, EC 3.1.3.5, 3.1.3.89). Catalysed by 5'-nucleotidase: NT5C1B, NT5M, NT5C2, NT5C1A, NT5C; 5'-deoxynucleotidase: HDDC2; 5'-nucleotidase: NT5E.
* Deoxyinosine <=> Hypoxanthine. Deoxyinosine + Orthophosphate <=> Hypoxanthine + 2-Deoxy-D-ribose 1-phosphate (R02748, EC 2.4.2.1). Catalysed by purine-nucleoside phosphorylase: PNP.
* dIDP => 2'-Deoxyinosine 5'-phosphate. dIDP + H2O <=> 2'-Deoxyinosine 5'-phosphate + Orthophosphate (R10235, EC 3.6.1.64). Catalysed by U8 snoRNA-decapping enzyme: NUDT16 (111168182).
* ITP => IDP. ITP + H2O <=> IDP + Orthophosphate (R00719, EC 3.6.1.5). Catalysed by apyrase: ENTPD3, ENTPD1, ENTPD8.
* IDP <=> ITP. ATP + IDP <=> ADP + ITP (R00722, EC 2.7.4.6). Catalysed by nucleoside-diphosphate kinase: NME2, NME1, NME7, NME6, NME4, NME3; adenylate/nucleoside-diphosphate kinase: AK9.
* IDP => IMP. IDP + H2O <=> IMP + Orthophosphate (R00961, EC 3.6.1.5, 3.6.1.6, 3.6.1.64). Catalysed by apyrase: ENTPD3, ENTPD1, ENTPD8; ectonucleoside triphosphate diphosphohydrolase 5/6: ENTPD5, ENTPD6; soluble calcium-activated nucleotidase 1: CANT1; ectonucleoside triphosphate diphosphohydrolase 4: ENTPD4; U8 snoRNA-decapping enzyme: NUDT16.
* dAMP <=> dADP. ATP + dAMP <=> ADP + dADP (R01547, EC 2.7.4.3). Catalysed by adenylate kinase: 111165977, AK2, AK7, AK8, AK1, AK5, AK4; adenylate kinase: AK6; adenylate/nucleoside-diphosphate kinase: AK9.
* dAMP => Deoxyadenosine. dAMP + H2O <=> Deoxyadenosine + Orthophosphate (R02088, EC 3.1.3.5, 3.1.3.89). Catalysed by 5'-nucleotidase: NT5C1B, NT5M, NT5C2, NT5C1A, NT5C; 5'-deoxynucleotidase: HDDC2; 5'-nucleotidase: NT5E.
* Deoxyadenosine => dAMP. ATP + Deoxyadenosine <=> ADP + dAMP (R02089, EC 2.7.1.76). Catalysed by deoxycitidine/deoxyadenosine/deoxyguanosine kinase: DCK.
* Deoxyadenosine => Deoxyinosine. Deoxyadenosine + H2O <=> Deoxyinosine + Ammonia (R02556, EC 3.5.4.4). Catalysed by adenosine deaminase: ADA; adenosine deaminase CECR1: ADA2.
* Deoxyadenosine <=> Adenine. Deoxyadenosine + Orthophosphate <=> Adenine + 2-Deoxy-D-ribose 1-phosphate (R02557, EC 2.4.2.1). Catalysed by purine-nucleoside phosphorylase: PNP.

Modules complete in this genome
* Adenine ribonucleotide biosynthesis, IMP => ADP,ATP (M00049)
* Guanine ribonucleotide biosynthesis, IMP => GDP,GTP (M00050)
* Pyrimidine ribonucleotide biosynthesis, UMP => UDP/UTP,CDP/CTP (M00052)
* Deoxyribonucleotide biosynthesis, ADP/GDP/CDP/UDP => dATP/dGTP/dCTP/dUTP (M00053)
* Pyrimidine deoxyribonucleotide biosynthesis, UDP => dTTP (M00938)
* Guanine ribonucleotide degradation, GMP => Urate (M00959)
* Adenine ribonucleotide degradation, AMP => Urate (M00958)
